Polyketide sugar unit biosynthesis in Riemerella anatipestifer RA-CH-1
Subsystem of Path2Models BMID000000142288, a genome-scale metabolic model of Riemerella anatipestifer RA-CH-1. It holds 4 reactions and 5 genes.
The model assigns no subsystems; reactions are grouped by the KEGG pathway of their KEGG reaction, so a group may be only a fragment of its pathway. Arrows are two-way because the pipeline did not curate directions.

reaction | equation | compartment | EC | gene rule | PMID
dTDP-6-deoxy-L-talose:NADP+ 4-oxidoreductase | H(+) + dTDP-4-dehydro-6-deoxy-L-mannose(2-) + NADPH <=> NADP(+) + dTDP-6-deoxy-beta-L-mannose | intracellular | 1.1.1.133, 1.1.1.134 | B739_0834 | -
dTDP-4-dehydro-6-deoxy-D-glucose 3,5-epimerase | dTDP-4-dehydro-6-deoxy-L-mannose(2-) <=> dTDP-4-dehydro-6-deoxy-alpha-D-glucose | intracellular | 5.1.3.13 | B739_1138 | -
dTDPglucose 4,6-hydro-lyase | H2O + dTDP-4-dehydro-6-deoxy-alpha-D-glucose <=> dTDP-alpha-D-glucose | intracellular | 4.2.1.46 | B739_1139 | -
dTTP:alpha-D-glucose-1-phosphate thymidylyltransferase | H(+) + diphosphate(3-) + dTDP-alpha-D-glucose <=> H(+) + dTTP(3-) + alpha-D-glucose 1-phosphate(2-) | intracellular | 2.7.7.24, 2.7.7.33 | B739_0424 or B739_1140 | -

Genes: B739_0834, B739_1138, B739_1139, B739_0424, B739_1140